m9-EX_glc_e7.44-osmotic_stress_60minContext_Model (extrevaro/e-merlin), a genome-scale metabolic model of Pseudomonas putida KT2440: subsystems with one or two reactions
The model file names no subsystems; reactions are grouped by the subsystem or pathway that their identifiers have in BiGG, VMH, KEGG or MetaCyc, so a group may be only a fragment of its pathway.

1. Acetyl-CoA synthase (propionate), EC 6.2.1.17
   ATP C10H12N5O13P3 + Coenzyme A + Propionate (n-C3:0) → AMP C10H12N5O7P + Propanoyl-CoA + Diphosphate  (cytosol)
   Genes: PP_2351
2. (S)-Methylmalonate semialdehyde:NAD+ oxidoreductase (CoA-propanoylating), EC 1.2.1.27
   Coenzyme A + (S)-Methylmalonate semialdehyde + Nicotinamide adenine dinucleotide → CO2 + Nicotinamide adenine dinucleotide - reduced + Propanoyl-CoA  (cytosol)
   Genes: PP_4667
Subsystem: Propanoate metabolism

1. Biomass P putida KT2440  aa DNA RNA ATP murein FA ions soluble
   0.000223 10-Formyltetrahydrofolate [cytosol] + 0.000223 [4Fe-4S] iron-sulfur cluster [cytosol] + 0.000223 [2Fe-2S] iron-sulfur cluster [cytosol] + 0.000223 5-Methyltetrahydrofolate [cytosol] + 0.000279 Acetyl-CoA [cytosol] + 0.000223 Adenosylcobalamin [cytosol] + 0.598267 L-Alanine [cytosol] + 46.9189 ATP C10H12N5O13P3 [cytosol] + 0.000223 Chorismate [cytosol] + 0.000223 S-Adenosyl-L-methionine [cytosol] + 0.000223 Bis-molybdopterin guanine dinucleotide [cytosol] + 0.000223 Biotinyl 5 AMP C20H27N7O9PS [cytosol] + 0.004226 Chloride [cytosol] + 1.8e-05 Cardiolipin (tetratetradecanoyl, n-C14:0) [periplasm] + 0.000578 Cardiolipin (tetrahexadecanoyl, n-C16:0) [periplasm] + 0.002873 Cardiolipin (tetrahexadec-9-enoyl, n-C16:1) [periplasm] + 0.000192 Cardiolipin (tetraoctadecanoyl, n-C18:0) [periplasm] + 0.001309 Cardiolipin (tetraoctadec-11-enoyl, n-C18:1) [periplasm] + 0.354251 L-Arginine [cytosol] + 0.004226 Calcium [cytosol] + 0.158931 L-Asparagine [cytosol] + 0.000167 Coenzyme A [cytosol] + 0.002817 Co2+ [cytosol] + 0.284685 L-Aspartate [cytosol] + 0.00041 Cyclopropane phosphatidylethanolamine (dihexadec-9,10-cyclo-anoyl, n-C16:0 cyclo) [cytosol] + 0.000226 Cyclopropane phosphatidylglycerol (dihexadec-9,10-cyclo-anoyl, n-C16:0 cyclo) [cytosol] + 0.055652 L-Cysteine [cytosol] + 0.010804 DATP C10H12N5O12P3 [cytosol] + 0.159783 CTP C9H12N3O14P3 [cytosol] + 0.002817 Copper [cytosol] + 0.01721 DCTP C9H12N3O13P3 [cytosol] + 0.010854 DTTP C10H13N2O14P3 [cytosol] + 0.017423 DGTP C10H12N5O13P3 [cytosol] + 0.000223 Flavin adenine dinucleotide oxidized [cytosol] + 0.00634 Fe2+ [cytosol] + 0.00634 Iron (Fe3+) [cytosol] + 0.301809 L-Glutamate [cytosol] + 0.251507 L-Glutamine [cytosol] + 0.431309 Glycine [cytosol] + 0.158509 Potassium [cytosol] + 0.628769 L-Leucine [cytosol] + 0.000223 Reduced glutathione [cytosol] + 0.210704 GTP C10H12N5O14P3 [cytosol] + 0.000223 Lipoate (protein bound) [cytosol] + 41.3974 H2O [cytosol] + 3.1e-05 Malonyl CoA C24H33N7O19P3S [cytosol] + 0.008696 Lipopolysacharide LPS from P putida KT2440 [extracellular space] + 0.180336 L-Lysine [cytosol] + 0.000223 Heme O C49H56FeN4O5 [cytosol] + 0.122008 L-Methionine [cytosol] + 0.126289 L-Histidine [cytosol] + 0.007044 Magnesium [cytosol] + 0.002817 Nickel [cytosol] + 0.000223 5,10-Methylenetetrahydrofolate [cytosol] + 0.002817 Manganese [cytosol] + 0.002817 Molybdate [cytosol] + 0.000223 Molybdopterin guanine dinucleotide [cytosol] + 0.001979 Two linked disacharide tripeptide murein units (uncrosslinked, middle of chain) [periplasm] + 0.000326 Two disacharide linked murein units, tripeptide crosslinked tetrapeptide (A2pm->D-ala) (middle of chain) [periplasm] + 0.007917 Two linked disacharide tetrapeptide murein units (uncrosslinked, middle of chain) [periplasm] + 0.002941 Two disacharide linked murein units, tetrapeptide corsslinked tetrapeptide (A2pm->D-ala) (middle of chain) [periplasm] + 6.6e-05 Three disacharide linked murein units (tetrapeptide crosslinked tetrapeptide (A2pm->D-ala) & tetrapeptide corsslinked tetrapeptide (A2pm->D-ala)) (middle of chain) [periplasm] + 0.003522 Sodium [cytosol] + 0.001786 Nicotinamide adenine dinucleotide [cytosol] + 0.244551 L-Isoleucine [cytosol] + 4.4e-05 Nicotinamide adenine dinucleotide - reduced [cytosol] + 0.000111 Nicotinamide adenine dinucleotide phosphate [cytosol] + 0.000335 Nicotinamide adenine dinucleotide phosphate - reduced [cytosol] + 0.010567 Ammonium [cytosol] + 0.000251 Phosphatidylethanolamine (ditetradecanoyl, n-C14:0) [cytosol] + 0.007882 Phosphatidylethanolamine (dihexadecanoyl, n-C16:0) [cytosol] + 0.039155 Phosphatidylethanolamine (dihexadec-9enoyl, n-C16:1) [cytosol] + 0.002622 Phosphatidylethanolamine (dioctadecanoyl, n-C18:0) [cytosol] + 0.017845 Phosphatidylethanolamine (dioctadec-11-enoyl, n-C18:1) [cytosol] + 0.000138 Phosphatidylglycerol (ditetradecanoyl, n-C14:0) [cytosol] + 0.004354 Phosphatidylglycerol (dihexadecanoyl, n-C16:0) [cytosol] + 0.021632 Phosphatidylglycerol (dihexadec-9-enoyl, n-C16:1) [cytosol] + 0.001449 Phosphatidylglycerol (dioctadecanoyl, n-C18:0) [cytosol] + 0.000223 Reduced pyrroloquinoline-quinone [cytosol] + 0.009859 Phosphatidylglycerol (dioctadec-11-enoyl, n-C18:1) [cytosol] + 0.191038 L-Phenylalanine [cytosol] + 0.000223 Protoheme C34H30FeN4O4 [cytosol] + 0.26328 L-Proline [cytosol] + 0.003522 Sulfate [cytosol] + 0.03327 Putrescine [cytosol] + 9.8e-05 Succinyl-CoA [cytosol] + 0.000223 Pyridoxal 5'-phosphate [cytosol] + 0.000223 Pyoverdine P putida specific [extracellular space] + 0.077592 L-Tryptophan [cytosol] + 0.000223 Ubiquinol-8 [cytosol] + 0.000223 5,6,7,8-Tetrahydrofolate [cytosol] + 0.000223 Tetrahydromonapterin [cytosol] + 0.135921 L-Tyrosine [cytosol] + 0.000223 Thiamine diphosphate [cytosol] + 0.256324 L-Threonine [cytosol] + 0.000223 Riboflavin C17H20N4O6 [cytosol] + 5.5e-05 Undecaprenyl diphosphate [cytosol] + 0.301274 L-Serine [cytosol] + 0.000223 Siroheme C42H36FeN4O16 [cytosol] + 0.143215 UTP C9H11N2O15P3 [cytosol] + 0.389034 L-Valine [cytosol] + 0.002817 Zinc [cytosol] → 46.7502 ADP C10H12N5O10P2 [cytosol] + 46.7502 H+ [cytosol] + 46.7467 Phosphate [cytosol] + 0.73868 Diphosphate [cytosol]
2. ATP maintenance requirement, EC 3.6.1.15, 3.6.1.3, 3.6.1.5
   ATP C10H12N5O13P3 + H2O → ADP C10H12N5O10P2 + H+ + Phosphate  (cytosol)
Subsystem: Biomass and maintenance functions

1. Catalase, EC 1.11.1.21, 1.11.1.6
   2 Hydrogen peroxide → 2 H2O + O2  (cytosol)
   Genes: PP_0115 or PP_3668
2. Superoxide dismutase, EC 1.15.1.1
   2 H+ + 2 Superoxide anion → Hydrogen peroxide + O2  (cytosol)
   Genes: PP_0915 or PP_0946
Subsystem: ROS Detoxification

1. Carbamate kinase, EC 2.7.2.2
   ATP C10H12N5O13P3 + CO2 + Ammonium ⇌ ADP C10H12N5O10P2 + Carbamoyl phosphate + 2 H+  (cytosol)
   Genes: PP_0999
2. Nitrate reductase (NADH), EC 1.7.1.1, 1.7.1.2
   H+ + Nitrate + Nicotinamide adenine dinucleotide - reduced → H2O + Nitrite + Nicotinamide adenine dinucleotide  (cytosol)
   Genes: PP_1703
Subsystem: Nitrogen metabolism

1. Cellulose synthase  UDP forming
   H2O [cytosol] + 4 UDPglucose [cytosol] → Cellulose (n=4 repeating units) [periplasm] + 4 H+ [cytosol] + 4 UDP C9H11N2O12P2 [cytosol]
   Genes: PP_2635 and PP_2636 and PP_2638
2. Endo 1 4 D glucanase cellolose
   Cellulose (n=4 repeating units) + H2O → 2 Cellobiose  (periplasm)
   Genes: PP_2637
Subsystem: Cell Envelope Biosynthesis, Cellulose Metabolism

1. Choline dehydrogenase, EC 1.1.1, 1.1.1.1
   Choline C5H14NO + Nicotinamide adenine dinucleotide → Betaine aldehyde + H+ + Nicotinamide adenine dinucleotide - reduced  (cytosol)
   Genes: PP_5064
Subsystem: Other Amino Acid Metabolism

1. Dihydroneopterin aldolase
   Dihydroneopterin → 2 Amino 4 hydroxy 6 hydroxymethyl 7 8 dihydropteridine C7H9N5O2 + Glycolaldehyde  (cytosol)
   Genes: PP_0392
2. Dihydropteroate synthase
   4-Aminobenzoate + 2 Amino 4 hydroxy 6 hydroxymethyl 7 8 dihydropteridine C7H9N5O2 → Dihydropteroate + H2O  (cytosol)
   Genes: PP_4717
Subsystem: Folate biosynthesis

1. Formaldehyde dismutase
   2 Formaldehyde + H2O ⇌ Formate + H+ + Methanol  (cytosol)
   Genes: PP_0328
Subsystem: Formaldehyde Metabolism

1. Formate dehydrogenase, EC 1.2.1.2
   Formate + Nicotinamide adenine dinucleotide → CO2 + Nicotinamide adenine dinucleotide - reduced  (cytosol)
   Genes: (PP_0489 and PP_0490 and PP_0491 and PP_0492) or (PP_2183 and PP_2184 and PP_2185 and PP_2186)
Subsystem: Methane metabolism

1. Gluconate 2 dehydrogenase  periplasm
   D-Gluconate [periplasm] + Ubiquinone-8 [cytosol] ⇌ 2-Dehydro-D-gluconate [periplasm] + Ubiquinol-8 [cytosol]
   Genes: PP_3382 and PP_3383 and PP_3384
Subsystem: Glycolysis

1. Gallic acid dioxygenase
   Gallic acid + O2 → 2 H+ + 4-oxalomesaconate (keto form)  (cytosol)
   Genes: PP_2518
2. 4 oxalmesaconate isomerase, EC 5.3.3.10
   4-oxalomesaconate (keto form) ⇌ 4-Carboxy-2-hydroxyhexa-2,4-dienedioate  (cytosol)
   Genes: PP_2513
Subsystem: Aromatic Compounds Degradation, Gallic acid Metabolism

1. Glycolate oxidase, EC 1.1.3.15
   Glycolate C2H3O3 + O2 → Glyoxylate + Hydrogen peroxide  (cytosol)
   Genes: PP_3745 and PP_3746 and PP_3747
2. (3R)-3-Hydroxybutanoyl-CoA hydro-lyase, EC 4.2.1.55
   (R)-3-Hydroxybutyryl-CoA ⇌ Crotonoyl-CoA + H2O  (cytosol)
   Genes: PP_4817
Subsystem: Glyoxylate and dicarboxylate metabolism

1. Ribosylpyrimidine nucleosidase, EC 3.2.2.1, 3.2.2.8
   Guanosine + H2O → Guanine + D-Ribose  (cytosol)
   Genes: PP_2460
2. DGTP:pyruvate 2-O-phosphotransferase, cytosol, EC 2.7.1.40
   DGDP C10H12N5O10P2 + H+ + Phosphoenolpyruvate → DGTP C10H12N5O13P3 + Pyruvate  (cytosol)
   Genes: PP_1362 or PP_4301
Subsystem: Purine metabolism

1. Glutathione peridoxase, EC 1.11.1.9
   2 Reduced glutathione + Hydrogen peroxide → Oxidized glutathione + 2 H2O  (cytosol)
   Genes: PP_0777 or PP_1686 or PP_1874
Subsystem: Glutathione metabolism

1. HCO3 equilibration reaction, EC 4.2.1.1
   CO2 + H2O ⇌ H+ + Bicarbonate  (cytosol)
   Genes: PP_0100
Subsystem: Butanoate metabolism

1. 3-oxoacid CoA-transferase (Succinyl-CoA: acetoacetate), EC 2.8.3.5
   Acetoacetate + Succinyl-CoA → Acetoacetyl-CoA + Succinate  (cytosol)
   Genes: PP_3122 and PP_3123
Subsystem: Central Metabolism

1. Phenylacetic acid transport via outer membrane porin
   Phenylacetic acid [extracellular space] ⇌ Phenylacetic acid [periplasm]
   Genes: PP_3271
Subsystem: Aromatic Acid Breakdown

1. 2 aminoethylphosphonate pyruvate transaminase
   2-Aminoethylphosphonate + Pyruvate ⇌ L-Alanine + Phosphonoacetaldehyde  (cytosol)
   Genes: PP_2209
2. Phosphonoacetaldehyde hydrolase
   H2O + Phosphonoacetaldehyde → Acetaldehyde + Phosphate  (cytosol)
   Genes: PP_2208
Subsystem: Phosphonate and phosphinate metabolism

1. Polyphosphate utilization  GDP dependent
   47 GDP C10H12N5O11P2 + Polyphosphate 50 → 47 GTP C10H12N5O14P3 + Inorganic triphosphate  (cytosol)
   Genes: PP_5217
2. Polyphosphate kinase  PolyP synthesis
   47 ATP C10H12N5O13P3 + Inorganic triphosphate ⇌ 47 ADP C10H12N5O10P2 + Polyphosphate 50  (cytosol)
   Genes: PP_5217
Subsystem: Inorganic polyphosphates metabolism

1. PUTA3, EC 1.2.1.88, 1.5.1.12
   L-Glutamate 5-semialdehyde + H2O + Nicotinamide adenine dinucleotide → L-Glutamate + 2 H+ + Nicotinamide adenine dinucleotide - reduced  (cytosol)
   Genes: PP_4947
Subsystem: Amino Acid Metabolism

1. Rubredoxin oxidoreductase
   Nicotinamide adenine dinucleotide - reduced + 2 Rubredoxin oxidized ⇌ H+ + Nicotinamide adenine dinucleotide + 2 Rubredoxin reduced  (cytosol)
   Genes: PP_5371 or (PP_5314 and PP_5315)
Subsystem: Energy Metabolism

1. Sulfate adenylyltransferase, EC 2.7.7.4
   ATP C10H12N5O13P3 + H+ + Sulfate → Adenosine 5'-phosphosulfate + Diphosphate  (cytosol)
   Genes: PP_1303 and PP_1304
Subsystem: Nucleotides

1. TNT nitroreductase 4 Hydroxylamino 2 6 dinitrotoluene
   H+ + 2 Nicotinamide adenine dinucleotide phosphate - reduced + 2 4 6 Trinitrotoluene → 4 Hydroxylamino 2 6 dinitrotoluene + H2O + 2 Nicotinamide adenine dinucleotide phosphate  (cytosol)
   Genes: PP_0920 or PP_1254 or PP_1478 or PP_2486 or PP_2489 or PP_2490 or PP_3173
2. TNT nitroreductase 2 Hydroxylamino 4 6 dinitrotoluene
   H+ + 2 Nicotinamide adenine dinucleotide phosphate - reduced + 2 4 6 Trinitrotoluene → 2 Hydroxylamino 4 6 dinitrotoluene + H2O + 2 Nicotinamide adenine dinucleotide phosphate  (cytosol)
   Genes: PP_0920 or PP_1254 or PP_1478 or PP_2486 or PP_2489 or PP_3173
Subsystem: Xenobiotic tolerance

1. Urate oxidase, EC 1.7.3.3
   H2O + O2 + Urate C5H4N4O3 → H+ + Hydrogen peroxide + 5-Hydroxyisourate  (cytosol)
   Genes: PP_3099
2. Beta ureidopropionase
   3-Ureidoisobutyrate + 2 H+ + H2O → L-3-Amino-isobutanoate + CO2 + Ammonium  (cytosol)
   Genes: PP_0614 or PP_4034
Subsystem: Alternate Carbon and Nitrogen source, Nucleotide Metabolism

1. 4-hydroxybenzaldehyde dehydrogenase, EC 1.2.1.28, 1.2.1.64
   4-Hydroxybenzaldehyde + H2O + Nicotinamide adenine dinucleotide → 4-Hydroxybenzoate + 2 H+ + Nicotinamide adenine dinucleotide - reduced  (cytosol)
   Genes: PP_3357
Subsystem: Aromatic Compound degradation

1. 2-C-methyl-D-erythritol 4-phosphate cytidylyltransferase
   2-C-methyl-D-erythritol 4-phosphate + CTP C9H12N3O14P3 → 4-(cytidine 5'-diphospho)-2-C-methyl-D-erythritol + Diphosphate  (cytosol)
   Genes: PP_1614
2. 2-C-methyl-D-erythritol 2,4-cyclodiphosphate synthase, EC 4.6.1.12
   2-phospho-4-(cytidine 5'-diphospho)-2-C-methyl-D-erythritol → 2-C-methyl-D-erythritol 2,4-cyclodiphosphate + CMP C9H12N3O8P  (cytosol)
   Genes: PP_1618
Subsystem: Cofactor and Prosthetic Group Biosynthesis, Terpenoid backbone biosynthesis

1. CTP synthase  NH3, EC 6.3.4.2
   ATP C10H12N5O13P3 + Ammonium + UTP C9H11N2O15P3 → ADP C10H12N5O10P2 + CTP C9H12N3O14P3 + 2 H+ + Phosphate  (cytosol)
   Genes: PP_1610
Subsystem: Nucleotide Metabolism

1. ATP:pantetheine-4'-phosphate adenylyltransferase, EC 2.7.7.3
   ATP C10H12N5O13P3 + 2 H+ + Pantetheine 4'-phosphate → Dephospho-CoA + Diphosphate  (cytosol)
   Genes: PP_5123
Subsystem: Cofactor and Prosthetic Group Biosynthesis, Pantothenate and CoA Biosynthesis

1. Mannose 1 phosphate guanylyltransferase, EC 2.7.7.13
   H+ + GTP C10H12N5O14P3 + D-Mannose 1-phosphate → GDP-D-mannose + Diphosphate  (cytosol)
   Genes: PP_1277 or PP_1776
Subsystem: Fructose and mannose metabolism

1. Phosphoribosylamine---glycine ligase, EC 6.3.4.13
   ATP C10H12N5O13P3 + Glycine + 5-Phospho-beta-D-ribosylamine → ADP C10H12N5O10P2 + N1-(5-Phospho-D-ribosyl)glycinamide + 2 H+ + Phosphate  (cytosol)
   Genes: PP_4823
Subsystem: Purine metabolism (De novo)

1. 1,3-propanediol dehydrogenase
   H+ + L-Lactaldehyde + Nicotinamide adenine dinucleotide phosphate - reduced ⇌ Nicotinamide adenine dinucleotide phosphate + 1,3-Propanediol  (cytosol)
   Genes: PP_2492
2. Aldehyde dehydrogenase (propanal, NADP)
   H2O + Nicotinamide adenine dinucleotide phosphate + Propanal → 2 H+ + Nicotinamide adenine dinucleotide phosphate - reduced + Propionate (n-C3:0)  (cytosol)
   Genes: PP_2492
Subsystem: Alternate Carbon

1. 5 dehydro 4 deoxyglucarate dehydratase   decarboxylating
   5-Dehydro-4-deoxy-D-glucarate + H+ → 2 5 Dioxopentanoate C5H5O4 + CO2 + H2O  (cytosol)
   Genes: PP_3599
2. Ketoglutarate semialdehyde dehydrogenase
   2 5 Dioxopentanoate C5H5O4 + H2O + Nicotinamide adenine dinucleotide phosphate ⇌ 2-Oxoglutarate + 2 H+ + Nicotinamide adenine dinucleotide phosphate - reduced  (cytosol)
   Genes: PP_1256 or PP_3602
Subsystem: Alternate Carbon, Ascorbate and Aldarate Metabolism

1. Acetoin dehydrogenase
   R Acetoin C4H8O2 + Coenzyme A + Nicotinamide adenine dinucleotide → Acetaldehyde + Acetyl-CoA + H+ + Nicotinamide adenine dinucleotide - reduced  (cytosol)
   Genes: PP_0553 and PP_0554 and PP_0555 and PP_0556
Subsystem: Alternate Carbon, Butanediol Metabolism

1. Oxoglutarate dehydrogenase (lipoamide), EC 1.2.4.2
   2-Oxoglutarate + H+ + Lipoamide C8H15NOS2 ⇌ CO2 + S Succinyldihydrolipoamide C12H20NO4S2  (cytosol)
   Genes: PP_4189
Subsystem: TCA cycle

1. Aldehyde dehydrogenase  formaldehyde  NAD, EC 1.2.1.46
   Formaldehyde + H2O + Nicotinamide adenine dinucleotide → Formate + 2 H+ + Nicotinamide adenine dinucleotide - reduced  (cytosol)
   Genes: PP_0328 or PP_3970
Subsystem: Redox Metabolism

1. Biotin acetyl CoA carboxylase ligase, EC 6.2.1.11, 6.3.4.10, 6.3.4.11
   ATP C10H12N5O13P3 + Biotin + H+ → Biotinyl 5 AMP C20H27N7O9PS + Diphosphate  (cytosol)
   Genes: PP_0437
Subsystem: Biotin metabolism

1. Betaine-aldehyde dehydrogenase, EC 1.2.1.8
   Betaine aldehyde + H2O + Nicotinamide adenine dinucleotide → Glycine betaine + 2 H+ + Nicotinamide adenine dinucleotide - reduced  (cytosol)
   Genes: PP_5063
Subsystem: Glycine, serine and threonine metabolism

1. D Amino acid dehydrogenase  phe D
   Flavin adenine dinucleotide oxidized + H2O + D-phenylalanine → Flavin adenine dinucleotide reduced + Ammonium + Phenylpyruvate  (cytosol)
   Genes: PP_2246 or PP_4434 or PP_5270
Subsystem: Phenylalanine metabolism

1. 3 hydroxyacyl CoA dehydratase  3 hydroxybutanoyl CoA
   (S)-3-Hydroxybutanoyl-CoA ⇌ (R)-3-Hydroxybutyryl-CoA  (cytosol)
   Genes: PP_2136
Subsystem: Fatty Acid Degradation

1. 3-oxoadipyl-CoA thiolase, EC 2.3.1.16, 2.3.1.174
   Coenzyme A + 3-Oxoadipyl-CoA → Acetyl-CoA + Succinyl-CoA  (cytosol)
   Genes: PP_1377 or PP_3280
Subsystem: Benzoate degradation

1. 4 hydroxy benzyl alcohol dehydrogenase
   4-Hydroxy-benzyl alcohol + Nicotinamide adenine dinucleotide ⇌ 4-Hydroxybenzaldehyde + H+ + Nicotinamide adenine dinucleotide - reduced  (cytosol)
Subsystem: Cofactor and Prosthetic Group Biosynthesis, Thiamine Metabolism

1. Cis 4 hydroxy D proline oxidase
   Cis 4 Hydroxy D proline + 2 Ferricytochrome c C42H52FeN8O6S2 → 1 pyrroline 4 hydroxy 2 carboxylate + 2 Ferrocytochrome c C42H53FeN8O6S2 + H+  (cytosol)
   Genes: PP_1255
Subsystem: Alternate Carbon and Nitrogen source, Hydroxy proline metabolism